679197.3 (emmamglass/ProbioticsAndWomensHealth): Purine metabolism
Organism: Segniliparus rugosus ATCC BAA-974
87 reactions and 103 genes.
The model file names no subsystems; reactions are grouped by the subsystem or pathway that their identifiers have in BiGG, VMH, KEGG or MetaCyc, so a group may be only a fragment of its pathway.
Gene identifiers with a prefix, such as srt:Srot_2685, appear to be sequence matches in KEGG and can belong to other species.

1. Sulfate Adenylyltransferase (rxn33490_c), EC 2.7.7.4
   APS + PPi → Sulfate + ATP  (cytosol)
   Genes: srt:Srot_2685 or bbt:BBta_6984 or alus:STSP2_00020 or azz:DEW08_13305 or bju:BJ6T_83700 or spc:Sputcn32_3042 or mno:Mnod_1799 or srt:Srot_2684

2. Adenylate Cyclase, Nucleus (rxn35429_c), EC 4.6.1.1
   ATP → cAMP + PPi + H+  (cytosol)
   Genes: lfs:HFV01_24045 or mets:DK389_24730 or srt:Srot_0636 or bof:FQV39_14950 or mmic:RN08_1798 or ter:Tery_3412 or lej:ETW24_18910 or oni:Osc7112_1343 or rga:RGR602_CH00817 or srt:Srot_2919 or fri:FraEuI1c_6737 or aba:Acid345_2395

3. Adenosine 3',5'-Phosphate 5'-Nucleotidohydrolase, Nucleus (rxn35432_c), EC 3.1.4.17, 3.1.4.53
   H2O + cAMP → AMP + H+  (cytosol)
   Genes: srt:Srot_3000 or fsy:FsymDg_3445

4. Guanylate Cyclase, Nucleus (rxn35443_c), EC 4.6.1.1, 4.6.1.2
   GTP → cGMP + PPi + H+  (cytosol)
   Genes: lfs:HFV01_24045 or mets:DK389_24730 or srt:Srot_0636 or bof:FQV39_14950 or mmic:RN08_1798 or ter:Tery_3412 or lej:ETW24_18910 or oni:Osc7112_1343 or rga:RGR602_CH00817 or srt:Srot_2919 or fri:FraEuI1c_6737 or aba:Acid345_2395

5. APS:ATP adenylyltransferase (rxn35431_c), EC 2.7.7.53
   ATP + APS → AppppA + Sulfate + H+  (cytosol)
   Genes: srt:Srot_1808 or mmal:CKJ54_13250 or dma:DMR_24830 or mets:DK389_12320

6. P1,P4-Bis(5'-Adenosyl)-Tetraphosphate Adenylohydrolase (rxn00133_c), EC 3.6.1.17, 3.6.1.61
   H2O + AppppA ⇌ ATP + AMP + H+  (cytosol)
   Genes: tco:Theco_2395 or rul:UC8_49690 or tth:TT_C1859

7. ADP:ATP adenylyltransferase (rxn35428_c), EC 2.7.7.53
   ATP + ADP → Phosphate + H+ + AppppA  (cytosol)
   Genes: srt:Srot_1808 or mmal:CKJ54_13250 or dma:DMR_24830 or mets:DK389_12320

8. Adenylylsulfate Kinase (rxn27688_c), EC 2.7.1.25
   ATP + APS ⇌ ADP + 3-phosphoadenylylsulfate + H+  (cytosol)
   Genes: bbt:BBta_6984 or alus:STSP2_00020 or azz:DEW08_13305 or bju:BJ6T_83700 or srt:Srot_2684

9. 5'-Nucleotidase (rxn31973_c), EC 3.1.3.5
   H2O + AMP → Phosphate + Adenosine  (cytosol)
   Genes: rpod:E0E05_14695 or ibu:IB211_02953c or bana:BARAN1_0251 or sen:SACE_4720

10. Adenosine Deaminase (rxn31942_c), EC 3.5.4.4
   Adenosine + H2O + H+ ⇌ Inosine + NH3  (cytosol)
   Genes: srt:Srot_1884 or srt:Srot_2151

11. 5'-AMP nucleotidase (rxn30907_c), EC 3.1.3.5, 3.1.3.99
   IMP + H2O ⇌ Phosphate + Inosine  (cytosol)
   Genes: rpod:E0E05_14695 or ibu:IB211_02953c or bana:BARAN1_0251 or sen:SACE_4720

12. Inosinase (rxn37600_c), EC 3.2.2.1, 3.2.2.2
   H2O + Inosine ⇌ HYXN + beta-D-Ribofuranose  (cytosol)
   Genes: srt:Srot_0415 or bcai:K788_0001662

13. Hypoxanthine:Nad+ Oxidoreductase (rxn32917_c), EC 1.17.1.4
   HYXN + H2O + NAD ⇌ NADH + H+ + XAN  (cytosol)
   Genes: srt:Srot_1541 or azl:AZL_c04690

14. Xanthine Dehydrogenase (rxn31779_c), EC 1.1.1.204, 1.17.1.4
   XAN + H2O + NAD ⇌ Urate + NADH + H+  (cytosol)
   Genes: srt:Srot_1541 or azl:AZL_c04690

15. Urate,Nadh:Oxygen Oxidoreductase (5-Hydroxyisourate Forming) (rxn16356_c), EC 1.14.13.113
   NADH + O2 + H+ + Urate → 5-Hydroxyisourate + H2O + NAD  (cytosol)
   Genes: kgy:EHF36_08190 or aber:BSR55_10955 or gmr:GmarT_00540 or srt:Srot_0187

16. Hydroxyisourate Hydrolase (rxn35444_c), EC 3.5.2.17
   H2O + 5-Hydroxyisourate ⇌ H+ + 5-Hydroxy-2-oxo-4-ureido-2,5-dihydro-1H-imidazole-5-carboxylate  (cytosol)
   Genes: srt:Srot_3066

17. Allantoin Synthetase (rxn35436_c), EC 4.1.1.-
   5-Hydroxy-2-oxo-4-ureido-2,5-dihydro-1H-imidazole-5-carboxylate + H+ → CO2 + Allantoin  (cytosol)
   Genes: srt:Srot_0394 or srt:Srot_3065 or kre:GWK63_04150

18. (S)(+)-Allantoin racemase (rxn02761_c), EC 5.1.99.3
   Allantoin ⇌ (R)-Allantoin  (cytosol)
   Genes: srt:Srot_1538

19. RXN0-363 (rxn32246_c), EC 3.2.2.1, 3.2.2.8
   H2O + Xanthosine ⇌ D-Ribose + XAN  (cytosol)
   Genes: srt:Srot_0415 or bcai:K788_0001662

20. Xmp:Pyrophosphate Phosphoribosyltransferase (rxn33365_c), EC 2.4.2.22, 2.4.2.8
   PRPP + XAN → PPi + H+ + XMP  (cytosol)
   Genes: srt:Srot_0399

21. Xanthosine 5'-Phosphate Phosphohydrolase (rxn33762_c), EC 3.1.3.5
   XMP + H2O → Xanthosine + Phosphate  (cytosol)
   Genes: rpod:E0E05_14695 or ibu:IB211_02953c or bana:BARAN1_0251 or sen:SACE_4720

22. IMP dehydrogenase (rxn27944_c), EC 1.1.1.205
   H2O + NAD + IMP ⇌ NADH + H+ + XMP  (cytosol)
   Genes: mka:MK1600 or cag:Cagg_3391 or srt:Srot_2941 or srt:Srot_2940

23. Gmp Synthetase (rxn27919_c), EC 6.3.4.1, 6.3.5.2
   ATP + NH3 + XMP → PPi + AMP + 3 H+ + GMP  (cytosol)
   Genes: srt:Srot_0828

24. 5'-AMP nucleotidase (rxn30908_c), EC 3.1.3.5
   GMP + H2O ⇌ Guanosine + Phosphate  (cytosol)
   Genes: rpod:E0E05_14695 or ibu:IB211_02953c or bana:BARAN1_0251 or sen:SACE_4720

25. Guanosine ribohydrolase (rxn15229_c), EC 3.2.2.1
   H2O + Guanosine ⇌ Guanine + beta-D-Ribofuranose  (cytosol)
   Genes: srt:Srot_0415 or bcai:K788_0001662

26. Guanine Deaminase (rxn33256_c), EC 3.5.4.3
   Guanine + H2O + H+ → NH3 + XAN  (cytosol)
   Genes: dol:Dole_2902 or srt:Srot_2982 or snr:SNOUR_36115

27. Xanthosine:Orthophosphate Ribosyltransferase (rxn33382_c), EC 2.4.2.-, 2.4.2.1
   XAN + Ribose 1-phosphate → Phosphate + Xanthosine  (cytosol)
   Genes: srt:Srot_2668

28. Diphosphate 5-Phospho-Alpha-D-Ribosyltransferase (rxn32386_c), EC 2.4.2.22, 2.4.2.7, 2.4.2.8
   PRPP + Guanine → PPi + H+ + GMP  (cytosol)
   Genes: syf:Synpcc7942_2454 or srt:Srot_0399 or srt:Srot_1456

29. Guanylate Kinase (rxn32176_c), EC 2.7.4.8
   ATP + H+ + GMP ⇌ ADP + GDP  (cytosol)
   Genes: pvn:A7sIIA15_03470 or srt:Srot_2296

30. Deoxyguanosine:orthophosphate ribosyltransferase (rxn01446_c), EC 2.4.2.1, 2.4.2.4
   deoxyribose-1-phosphate + Guanine → Phosphate + Deoxyguanosine  (cytosol)
   Genes: srt:Srot_2668

31. dGTP triphosphohydrolase (rxn01352_c), EC 3.1.5.1
   H2O + dGTP ⇌ Triphosphate + Deoxyguanosine + H+  (cytosol)
   Genes: srt:Srot_1816

32. Purine Nucleoside Phosphorylase (rxn30189_c), EC 2.4.2.1, 2.4.2.15
   Guanine + Ribose 1-phosphate → Phosphate + Guanosine  (cytosol)
   Genes: srt:Srot_2668

33. N-Ribosyladenine Ribohydrolase (rxn37586_c), EC 3.2.2.1, 3.2.2.7
   H2O + Adenosine ⇌ Adenine + beta-D-Ribofuranose  (cytosol)
   Genes: srt:Srot_0415 or bcai:K788_0001662

34. ADENPRIBOSYLTRAN-RXN (rxn38024_c), EC 2.4.2.7, 2.4.2.8
   PRPP + Adenine → PPi + AMP + H+  (cytosol)
   Genes: syf:Synpcc7942_2454 or srt:Srot_0399 or srt:Srot_1456

35. Purine Nucleoside Phosphorylase (rxn30188_c), EC 2.4.2.1
   Phosphate + Adenosine ⇌ Adenine + Ribose 1-phosphate  (cytosol)
   Genes: srt:Srot_2668

36. Deoxyadenosine:orthophosphate ribosyltransferase (rxn01859_c), EC 2.4.2.1
   Adenine + deoxyribose-1-phosphate → Phosphate + Deoxyadenosine  (cytosol)
   Genes: srt:Srot_2668

37. Deoxyadenosine Aminohydrolase (rxn32204_c), EC 3.5.4.4
   Deoxyadenosine + H2O + H+ ⇌ Deoxyinosine + NH3  (cytosol)
   Genes: srt:Srot_1884 or srt:Srot_2151

38. Inosine:Phosphate Alpha-D-Ribosyltransferase (rxn01358_c), EC 2.4.2.1, 2.4.2.15
   HYXN + Ribose 1-phosphate → Phosphate + Inosine  (cytosol)
   Genes: srt:Srot_2668

39. GMP synthase (rxn38134_c), EC 6.3.5.2
   H2O + ATP + L-Glutamine + XMP → PPi + AMP + L-Glutamate + 3 H+ + GMP  (cytosol)
   Genes: srt:Srot_0828

40. Hypoxanthine Phosphoribosyltransferase (rxn32969_c), EC 2.4.2.8
   PRPP + HYXN → PPi + H+ + IMP  (cytosol)
   Genes: srt:Srot_0399

41. ADENYLOSUCCINATE-SYNTHASE-RXN (rxn27686_c), EC 6.3.4.4
   GTP + L-Aspartate + IMP → Adenylosuccinate + Phosphate + GDP + 2 H+  (cytosol)
   Genes: srt:Srot_1620

42. 6-N-(1,2-dicarboxyethyl)AMP AMP-lyase (rxn27708_c), EC 4.3.2.2
   Adenylosuccinate ⇌ AMP + Fumarate  (cytosol)
   Genes: srt:Srot_0145

43. 6-N-(1,2-Dicarboxyethyl)Amp Amp-Lyase (rxn35698_c), EC 4.3.2.2
   SAICAR ⇌ Fumarate + AICAR  (cytosol)
   Genes: srt:Srot_0145

44. 10-Formyltetrahydrofolate:5'-phosphoribosyl-5-amino-4- (rxn27692_c), EC 2.1.2.3
   10-Formyltetrahydrofolate + AICAR ⇌ FAICAR + Tetrahydrofolate  (cytosol)
   Genes: srt:Srot_1502

45. Phosphoribosylglycinamide Formyltransferase (rxn32750_c), EC 2.1.2.2
   10-Formyltetrahydrofolate + GAR ⇌ H+ + Tetrahydrofolate + N-Formyl-GAR  (cytosol)
   Genes: srt:Srot_1501 or err:DVR09_12670

46. Phosphoribosylformylglycinamidine Synthase (rxn32174_c), EC 6.3.5.3
   H2O + ATP + L-Glutamine + N-Formyl-GAR → 5'-Phosphoribosylformylglycinamidine + ADP + Phosphate + L-Glutamate + H+  (cytosol)
   Genes: opr:Ocepr_0685 or taci:TDSAC_1210

47. Phosphoribosylformylglycinamidine Cyclo-Ligase (rxn32851_c), EC 6.3.3.1
   ATP + 5'-Phosphoribosylformylglycinamidine ⇌ AIR + ADP + Phosphate + H+  (cytosol)
   Genes: srt:Srot_3026

48. 5-Amino-1-(5-Phospho-D-Ribosyl)Imidazole:Carbon-Dioxide Ligase (Adp-Forming) (rxn05114_c), EC 6.3.4.18
   ATP + H2CO3 + AIR → 5-phosphoribosyl-5-carboxyaminoimidazole + ADP + Phosphate + 2 H+  (cytosol)
   Genes: srt:Srot_2974

49. 1-(5-Phospho-D-ribosyl)-5-amino-4-imidazolecarboxylate carboxy-lyase (rxn33097_c), EC 4.1.1.21
   H+ + 5'-Phosphoribosyl-4-carboxy-5-aminoimidazole ⇌ CO2 + AIR  (cytosol)

50. IMP 1,2-hydrolase (decyclizing) (rxn30710_c), EC 2.1.2.3, 3.5.4.10
   FAICAR → H2O + IMP  (cytosol)
   Genes: srt:Srot_1502

51. Deoxyinosine:orthophosphate ribosyltransferase (rxn01985_c), EC 2.4.2.1, 2.4.2.4
   HYXN + deoxyribose-1-phosphate → Phosphate + Deoxyinosine  (cytosol)
   Genes: srt:Srot_2668

52. ADENOSINE-KINASE-RXN (rxn38020_c), EC 2.7.1.20, 2.7.1.74
   ATP + Adenosine → ADP + AMP + H+  (cytosol)
   Genes: srt:Srot_2984

53. 2'-Deoxyadenosine 5'-monophosphate phosphohydrolase (rxn33474_c), EC 3.1.3.5
   dAMP + H2O → Phosphate + Deoxyadenosine  (cytosol)
   Genes: rpod:E0E05_14695 or ibu:IB211_02953c or bana:BARAN1_0251 or sen:SACE_4720

54. Gtp Diphosphokinase (rxn33193_c), EC 2.7.6.5
   ATP + GTP ⇌ Guanosine 5'-triphosphate,3'-diphosphate + AMP + 2 H+  (cytosol)
   Genes: srt:Srot_1457

55. Guanosine-5'-Triphosphate,3'-Diphosphate Pyrophosphatase (rxn33412_c), EC 3.6.1.11, 3.6.1.40
   H2O + Guanosine 5'-triphosphate,3'-diphosphate → Phosphate + H+ + Guanosine 3',5'-bis(diphosphate)  (cytosol)
   Genes: ckp:ckrop_0553 or srt:Srot_1506 or srt:Srot_1635

56. Guanosine-3',5'-bis(diphosphate) 3'-pyrophosphohydrolase (rxn33062_c), EC 3.1.7.2
   Guanosine 3',5'-bis(diphosphate) + H2O → PPi + GDP  (cytosol)
   Genes: srt:Srot_1457 or ral:Rumal_2551

57. GTP:pyruvate 2-O-phosphotransferase (rxn35442_c), EC 2.7.1.40
   GDP + Phosphoenolpyruvate + H+ ⇌ Pyruvate + GTP  (cytosol)
   Genes: srt:Srot_2057 or mlp:MLM_2537

58. dATP:pyruvate O2-phosphotransferase (rxn35430_c), EC 2.7.1.40
   dGDP + Phosphoenolpyruvate + H+ ⇌ dGTP + Pyruvate  (cytosol)
   Genes: srt:Srot_2057 or mlp:MLM_2537

59. dATP:pyruvate 2-O-phosphotransferase (rxn35439_c), EC 2.7.1.40
   dADP + Phosphoenolpyruvate + H+ ⇌ dATP + Pyruvate  (cytosol)
   Genes: srt:Srot_2057 or mlp:MLM_2537

60. Dadp Phosphotransferase (rxn31847_c), EC 2.7.4.6
   ATP + dADP ⇌ ADP + dATP  (cytosol)
   Genes: srt:Srot_1757

61. 2'-Deoxyguanosine 5'-triphosphate diphosphohydrolase (rxn32974_c), EC 3.6.1.-, 3.6.1.19
   H2O + dGTP → PPi + 2 H+ + dGMP  (cytosol)
   Genes: cst:CLOST_0588 or srt:Srot_1534

62. 2'-Deoxyguanosine 5'-monophosphate phosphohydrolase (rxn32378_c), EC 3.1.3.5
   dGMP + H2O → Deoxyguanosine + Phosphate  (cytosol)
   Genes: rpod:E0E05_14695 or ibu:IB211_02953c or bana:BARAN1_0251 or sen:SACE_4720

63. Dgmp Phosphotransferase (rxn32939_c), EC 2.7.4.12, 2.7.4.8
   ATP + H+ + dGMP ⇌ ADP + dGDP  (cytosol)
   Genes: pvn:A7sIIA15_03470 or srt:Srot_2296

64. 2'-Deoxyguanosine 5'-diphosphate:oxidized-thioredoxin (rxn30429_c), EC 1.17.4.1
   GDP + trdrd ⇌ H2O + dGDP + trdox  (cytosol)
   Genes: pzi:CWO85_01355 or srt:Srot_1286 or srt:Srot_1287 or mkr:MKOR_38700

65. Dgdp Phosphotransferase (rxn33383_c), EC 2.7.4.6
   ATP + dGDP ⇌ ADP + dGTP  (cytosol)
   Genes: srt:Srot_1757

66. 2'-Deoxyadenosine 5'-diphosphate:oxidized-thioredoxin (rxn30428_c), EC 1.17.4.1
   ADP + trdrd ⇌ H2O + dADP + trdox  (cytosol)
   Genes: pzi:CWO85_01355 or srt:Srot_1286 or srt:Srot_1287 or mkr:MKOR_38700

67. Atp:Damp Phosphotransferase (rxn32473_c), EC 2.7.4.11, 2.7.4.3
   ATP + H+ + dAMP ⇌ ADP + dADP  (cytosol)
   Genes: leu:Leucomu_04150 or srt:Srot_2889

68. P1,P4-Bis(5'-nucleosyl)-tetraphosphate nucleotidohydrolase (rxn02020_c), EC 3.6.1.17
   XppppX + H2O → XTP + H+ + XMP  (cytosol)
   Genes: rul:UC8_49690 or tth:TT_C1859

69. XTP pyrophosphohydrolase (rxn01962_c), EC 3.6.1.-, 3.6.1.19, 3.6.1.66
   XTP + H2O → PPi + 2 H+ + XMP  (cytosol)
   Genes: cst:CLOST_0588 or srt:Srot_1534

70. Bis(5'-Nucleosyl)-Tetraphosphatase (Asymmetrical) (rxn32324_c), EC 3.6.1.17
   GppppG + H2O → GTP + H+ + GMP  (cytosol)
   Genes: rul:UC8_49690 or tth:TT_C1859

71. 3.6.4.9-RXN (rxn38233_c), EC 3.6.1.15, 3.6.1.3, 3.6.1.5
   H2O + ATP → ADP + Phosphate + H+  (cytosol)
   Genes: aaxa:NCTC10138_00241 or mnr:ACZ75_26185 or pig:EGT29_11625 or srt:Srot_0164 or rub:GBA63_18945

72. GTP diphosphohydrolase (diphosphate-forming) (rxn33568_c), EC 3.6.1.19, 3.6.1.8
   H2O + GTP → PPi + 2 H+ + GMP  (cytosol)
   Genes: cst:CLOST_0588 or srt:Srot_1534

73. 1-(5'-Phosphoribosyl)-5-Amino-4-Imidazolecarboxamide:Pyrophosphate Phosphoribosyltransferase (rxn03039_c), EC 2.4.2.7
   5-Amino-4-imidazolecarboxyamide + PRPP → AICAR + PPi + H+  (cytosol)
   Genes: syf:Synpcc7942_2454 or srt:Srot_1456

74. Phosphoribosylaminoimidazole-Succinocarboxamide Synthetase (rxn37546_c), EC 6.3.2.6
   5'-Phosphoribosyl-4-carboxy-5-aminoimidazole + ATP + L-Aspartate → SAICAR + ADP + Phosphate + 2 H+  (cytosol)
   Genes: pra:PALO_01055

75. Allantoinase (rxn19141_c), EC 3.5.2.5
   (S)-(+)-allantoin + H2O → Allantoate + H+  (cytosol)
   Genes: rer:RER_47580

76. Allantoate Amidinohydrolase (rxn35433_c), EC 3.5.3.4
   H2O + Allantoate ⇌ Ureidoglycolate + Urea  (cytosol)
   Genes: srt:Srot_2184

77. Adp-Ribose Pyrophosphatase (rxn28560_c), EC 3.6.1.-, 3.6.1.13, 3.6.1.21
   ADPribose + H2O → AMP + 2 H+ + ribose-5-phosphate  (cytosol)
   Genes: drm:Dred_1901

78. Adenylokinase (rxn27685_c), EC 2.7.4.3
   ATP + AMP + H+ ⇌ 2 ADP  (cytosol)
   Genes: leu:Leucomu_04150 or srt:Srot_2889

79. Glutamine Ribosylpyrophosphate 5-Phosphate Amidotransferase (rxn28100_c), EC 2.4.2.14
   H2O + L-Glutamine + PRPP → 5-Phosphoribosylamine + PPi + L-Glutamate + H+  (cytosol)
   Genes: srt:Srot_3034

80. Phosphoribosylglycinamide Synthetase (rxn27916_c), EC 6.3.4.13
   ATP + Glycine + 5-Phosphoribosylamine → ADP + Phosphate + H+ + GAR  (cytosol)
   Genes: srt:Srot_0449 or mtw:CQW49_04980

81. ATP:IDP phosphotransferase (rxn33573_c), EC 2.7.4.6
   ATP + IDP ⇌ ADP + ITP  (cytosol)
   Genes: srt:Srot_1757

82. Inosine 5'-triphosphate pyrophosphohydrolase (rxn32148_c), EC 3.6.1.-, 3.6.1.19, 3.6.1.8
   ITP + H2O → PPi + 2 H+ + IMP  (cytosol)
   Genes: cst:CLOST_0588 or srt:Srot_1534

83. ATP:ADP phosphatransferase (rxn14393_c)
   →
   Genes: srt:Srot_1757 Closed in the default model.

84. Gdp Phosphotransferase (rxn33024_c), EC 2.7.4.6
   ATP + GDP ⇌ ADP + GTP  (cytosol)
   Genes: srt:Srot_1757

85. Atp:Didp Phosphotransferase (rxn02517_c), EC 2.7.4.6
   dIDP + ATP ⇌ dITP + ADP  (cytosol)
   Genes: srt:Srot_1757

86. 2'-Deoxyinosine-5'-triphosphate pyrophosphohydrolase (rxn02518_c), EC 3.6.1.-, 3.6.1.19
   dITP + H2O → dIMP + PPi + 2 H+  (cytosol)
   Genes: cst:CLOST_0588 or srt:Srot_1534

87. 5-carboxyamino-1-(5-phospho-D-ribosyl)imidazole carboxymutase (rxn05115_c), EC 5.4.99.18
   5'-Phosphoribosyl-4-carboxy-5-aminoimidazole → H+ + 5-phosphoribosyl-5-carboxyaminoimidazole  (cytosol)
   Genes: mgro:FZ046_21955 or srt:Srot_2973

Genes: srt:Srot_1538, srt:Srot_2685, bbt:BBta_6984, alus:STSP2_00020, azz:DEW08_13305, bju:BJ6T_83700, spc:Sputcn32_3042, mno:Mnod_1799, srt:Srot_2684, srt:Srot_1884, srt:Srot_2151, lfs:HFV01_24045, mets:DK389_24730, srt:Srot_0636, bof:FQV39_14950, mmic:RN08_1798, ter:Tery_3412, lej:ETW24_18910, oni:Osc7112_1343, rga:RGR602_CH00817, srt:Srot_2919, fri:FraEuI1c_6737, aba:Acid345_2395, srt:Srot_1808, mmal:CKJ54_13250, dma:DMR_24830, mets:DK389_12320, rpod:E0E05_14695, ibu:IB211_02953c, bana:BARAN1_0251, sen:SACE_4720, srt:Srot_1501, err:DVR09_12670, srt:Srot_2984, srt:Srot_1541, azl:AZL_c04690, tco:Theco_2395, rul:UC8_49690, tth:TT_C1859, srt:Srot_1457, ral:Rumal_2551, srt:Srot_2057, mlp:MLM_2537, dol:Dole_2902, srt:Srot_2982, snr:SNOUR_36115, kgy:EHF36_08190, aber:BSR55_10955, gmr:GmarT_00540, srt:Srot_0187, srt:Srot_3000, fsy:FsymDg_3445, pvn:A7sIIA15_03470, srt:Srot_2296, srt:Srot_0394, srt:Srot_3065, kre:GWK63_04150, pzi:CWO85_01355, srt:Srot_1286, srt:Srot_1287, mkr:MKOR_38700, ckp:ckrop_0553, srt:Srot_1506, srt:Srot_1635, srt:Srot_1620, mka:MK1600, cag:Cagg_3391, srt:Srot_2941, srt:Srot_2940, aaxa:NCTC10138_00241, mnr:ACZ75_26185, pig:EGT29_11625, srt:Srot_0164, rub:GBA63_18945, srt:Srot_3066, srt:Srot_0415, bcai:K788_0001662, cst:CLOST_0588, srt:Srot_1534, opr:Ocepr_0685, taci:TDSAC_1210, syf:Synpcc7942_2454, srt:Srot_0399, srt:Srot_1456, pra:PALO_01055, srt:Srot_1502, srt:Srot_0145, rer:RER_47580, srt:Srot_2668, srt:Srot_3026, srt:Srot_1816, srt:Srot_2184, srt:Srot_2974, drm:Dred_1901, leu:Leucomu_04150, srt:Srot_2889, srt:Srot_3034, srt:Srot_0449, mtw:CQW49_04980, srt:Srot_1757, mgro:FZ046_21955, srt:Srot_2973, srt:Srot_0828